One subsystem of Path2Models BMID000000142622, a genome-scale metabolic model of Mycobacterium tuberculosis RGTB423: 1 reaction and 1 gene.
The model assigns no subsystems; reactions are grouped by the KEGG pathway of their KEGG reaction, so a group may be only a fragment of its pathway. Arrows are two-way because the pipeline did not curate directions.

reaction | equation | compartment | EC | gene rule | PMID
UDP-glucose:NAD+ 6-oxidoreductase | H2O + UDP-D-glucose(2-) + 2 NAD(+) <-> 3 H(+) + 2 NADH(2-) + UDP-alpha-D-glucuronate(3-) | intracellular | 1.1.1.22 | MRGA423_02045 | -

Subsystem: Ascorbate and aldarate metabolism